One subsystem of Lactobacillus paracasei subsp. paracasei Lpp120 (Tjmoutinho/Lactobacillus), a genome-scale metabolic model of Lacticaseibacillus paracasei subsp. paracasei Lpp120: 4 reactions and 2 genes.
The model file names no subsystems; reactions are grouped by the subsystem or pathway that their identifiers have in BiGG, VMH, KEGG or MetaCyc, so a group may be only a fragment of its pathway.

1. rxn04779, EC 3.5.4.-
   H2O + H+ + Cyromazine <=> NH3 + N-Cyclopropylammeline  (cytosol)
   Genes: 1256223_._3_._peg_._373

2. rxn04780, EC 3.5.4.-
   H2O + H+ + N-Cyclopropylammeline <=> NH3 + N-Cyclopropylammelide  (cytosol)
   Genes: 1256223_._3_._peg_._373

3. rxn04781, EC 3.5.4.-
   H2O + H+ + N-Cyclopropylammelide <=> Cyanuric acid + Cyclopropylamine  (cytosol)
   Genes: 1256223_._3_._peg_._373

4. biuret amidohydrolase, EC 3.5.1.84
   H2O + Biuret <=> NH3 + Allophanate  (cytosol)
   Genes: 1256223_._3_._peg_._2076

Subsystem: Atrazine degradation